Pathway: Arginine biosynthesis - Pseudonocardia sp. DSM 110487
KEGG pathway psds00220
Organism: Pseudonocardia sp. DSM 110487 (Prokaryotes > Bacteria > Actinomycetota > Pseudonocardia)
Genes are placed on KEGG's reference pathway by orthology. The organism may not use every step.
Only part of this genome's gene assignments is listed here.
Class: Metabolism > Amino acid metabolism

## Ornithine-ammonia cycle (module M00978, complete in this genome)
1) Ammonia => L-Glutamine. ATP + L-Glutamate + Ammonia <=> ADP + Orthophosphate + L-Glutamine (R00253, EC 6.3.1.2). Catalysed by glutamine synthetase: glnA (K1T35_20535), glnT (K1T35_20945), K1T35_21090, K1T35_24695, K1T35_27675, glnA (K1T35_29450), glnA (K1T35_33710), K1T35_35675.
2) L-Glutamine => Carbamoyl phosphate. 2 ATP + L-Glutamine + HCO3- + H2O <=> 2 ADP + Orthophosphate + L-Glutamate + Carbamoyl phosphate (R00575, EC 6.3.5.5). Catalysed by carbamoyl-phosphate synthase large subunit: carB (K1T35_22705); carbamoyl-phosphate synthase small subunit: carA (K1T35_22700).
3) Carbamoyl phosphate => L-Citrulline. Carbamoyl phosphate + L-Ornithine <=> Orthophosphate + L-Citrulline (R01398, EC 2.1.3.3). Catalysed by ornithine carbamoyltransferase: argF (K1T35_16390), argF (K1T35_37625).
4) L-Citrulline => N-(L-Arginino)succinate. ATP + L-Citrulline + L-Aspartate <=> AMP + Diphosphate + N-(L-Arginino)succinate (R01954, EC 6.3.4.5). Catalysed by argininosuccinate synthase: argG (K1T35_16400).
5) N-(L-Arginino)succinate => L-Arginine. N-(L-Arginino)succinate <=> Fumarate + L-Arginine (R01086, EC 4.3.2.1). Catalysed by argininosuccinate lyase: argH (K1T35_16405).
6) L-Arginine => CO2 + Ammonia. L-Arginine + 2 H2O <=> L-Ornithine + CO2 + 2 Ammonia (R13308, EC 3.5.3.27). Catalysed by arginine dihydrolase: K1T35_22525.

## Ornithine biosynthesis, glutamate => ornithine (module M00028, complete in this genome)
1) L-Glutamate => N-Acetyl-L-glutamate. Acetyl-CoA + L-Glutamate <=> CoA + N-Acetyl-L-glutamate (R00259, EC 2.3.1.1). Catalysed by amino-acid N-acetyltransferase: K1T35_31745; glutamate N-acetyltransferase / amino-acid N-acetyltransferase: argJ (K1T35_16375); N-acetylglutamate synthase: K1T35_05450.
2) N-Acetyl-L-glutamate => N-Acetyl-L-glutamate 5-phosphate. ATP + N-Acetyl-L-glutamate <=> ADP + N-Acetyl-L-glutamate 5-phosphate (R02649, EC 2.7.2.8). Catalysed by acetylglutamate kinase: argB (K1T35_16380).
3) N-Acetyl-L-glutamate 5-phosphate => N-Acetyl-L-glutamate 5-semialdehyde. N-Acetyl-L-glutamate 5-semialdehyde + Orthophosphate + NADP+ <=> N-Acetyl-L-glutamate 5-phosphate + NADPH + H+ (R03443, EC 1.2.1.38). Catalysed by N-acetyl-gamma-glutamyl-phosphate reductase: argC (K1T35_16370).
4) N-Acetyl-L-glutamate 5-semialdehyde => N-Acetylornithine. N-Acetylornithine + 2-Oxoglutarate <=> N-Acetyl-L-glutamate 5-semialdehyde + L-Glutamate (R02283, EC 2.6.1.11). Catalysed by acetylornithine/N-succinyldiaminopimelate aminotransferase: K1T35_16385.
5) N-Acetylornithine <=> L-Ornithine. N-Acetylornithine + L-Glutamate <=> L-Ornithine + N-Acetyl-L-glutamate (R02282, EC 2.3.1.35). Catalysed by glutamate N-acetyltransferase / amino-acid N-acetyltransferase: argJ.

## Further reactions
  L-Arginine => L-Ornithine + Urea. L-Arginine + H2O <=> L-Ornithine + Urea (R00551, EC 3.5.3.1). Catalysed by arginase: K1T35_23335, K1T35_31650, K1T35_39145, K1T35_43755.
  L-Glutamate <=> Ammonia. L-Glutamate + NAD+ + H2O <=> 2-Oxoglutarate + Ammonia + NADH + H+ (R00243, EC 1.4.1.2). Catalysed by glutamate dehydrogenase: K1T35_08630, K1T35_29615.
  Ammonia <=> Carbamoyl phosphate. ATP + Ammonia + HCO3- <=> ADP + Carbamoyl phosphate + H2O (R00150, EC 2.7.2.2). Catalysed by carbamate kinase: K1T35_37620.
  L-Arginine <=> L-Citrulline. L-Arginine + H2O <=> L-Citrulline + Ammonia (R00552, EC 3.5.3.6). Catalysed by arginine deiminase: K1T35_16035, K1T35_22505, K1T35_37630.
  L-Arginine <=> L-Citrulline. 2 L-Arginine + 3 Reduced flavodoxin + 4 Oxygen <=> 2 L-Citrulline + 2 Nitric oxide + 3 Oxidized flavodoxin + 4 H2O (R11711, EC 1.14.14.47). Catalysed by nitric-oxide synthase, bacterial: K1T35_47055.
  L-Glutamine => Ammonia. L-Glutamine + H2O <=> L-Glutamate + Ammonia (R00256, EC 3.5.1.2, 6.3.5.5). Catalysed by carbamoyl-phosphate synthase large subunit: carB; carbamoyl-phosphate synthase small subunit: carA; phosphoribosylformylglycinamidine synthase subunit PurQ / glutaminase: purQ (K1T35_02280).
  Urea-1-carboxylate => CO2. Urea-1-carboxylate + H2O <=> 2 CO2 + 2 Ammonia (R00005, EC 3.5.1.54). Catalysed by allophanate hydrolase: atzF (K1T35_46185).
  Urea => Ammonia + HCO3-. Urea + 2 H2O <=> HCO3- + 2 Ammonia (R13420, EC 3.5.1.5). Catalysed by urease subunit alpha: K1T35_13830, K1T35_46400; urease subunit beta: K1T35_46395; urease subunit gamma: K1T35_46390; urease subunit gamma/beta: K1T35_13835.
  2-Oxoglutarate => L-Glutamate. L-Aspartate + 2-Oxoglutarate <=> Oxaloacetate + L-Glutamate (R00355, EC 2.6.1.1). Catalysed by aspartate aminotransferase: K1T35_35125, K1T35_43535.

## Modules complete in this genome
  Ornithine biosynthesis, glutamate => ornithine (M00028)
  Arginine biosynthesis, ornithine => arginine (M00844)
  Ornithine-ammonia cycle (M00978)
